Propanoate metabolism in Anoxybacillus gonensis
Subsystem of KBase model GCF_001187595.1, a genome-scale metabolic model of Anoxybacillus gonensis. It holds 8 reactions and 5 genes.
The model file names no subsystems; reactions are grouped by the subsystem or pathway that their identifiers have in BiGG, VMH, KEGG or MetaCyc, so a group may be only a fragment of its pathway.

1. propanoyl-CoA:formate C-propanoyltransferase, EC 2.3.1.-, 2.3.1.54
   CoA + 2-Oxobutyrate <-> Formate + Propionyl-CoA  (cytosol)
   Genes: AFK25_RS14250

2. propanoyl-CoA:phosphate propanoyltransferase, EC 2.3.1.-, 2.3.1.222, 2.3.1.8
   Phosphate + Propionyl-CoA <-> CoA + Propionyl phosphate  (cytosol)
   Genes: AFK25_RS14090

3. ATP:propanoate phosphotransferase, EC 2.7.2.1, 2.7.2.15
   ATP + Propionate <-> ADP + Propionyl phosphate  (cytosol)
   Genes: AFK25_RS11710

4. Propanoate:CoA ligase (ADP-forming), EC 6.2.1.13
   ATP + CoA + Propionate <-> ADP + Phosphate + Propionyl-CoA  (cytosol)
   Genes: AFK25_RS11835

5. glycerone-phosphate phosphate-lyase (methylglyoxal-forming), EC 4.2.3.3
   Glycerone-phosphate -> Phosphate + 2-Oxopropanal  (cytosol)
   Genes: AFK25_RS08785

6. ATP:propanoate adenylyltransferase, EC 6.2.1.1, 6.2.1.17
   PPi + Propionyladenylate -> ATP + Propionate  (cytosol)
   Genes: AFK25_RS11835

7. Propionyladenylate:CoA propionyltransferase, EC 6.2.1.1, 6.2.1.17
   CoA + Propionyladenylate -> AMP + H+ + Propionyl-CoA  (cytosol)
   Genes: AFK25_RS11835

8. Acetoacetyl-CoA:acetate CoA-transferase, EC 2.8.3.-, 2.8.3.8
   Acetate + Acetoacetyl-CoA -> Acetyl-CoA + Acetoacetate  (cytosol)

Genes: AFK25_RS14250, AFK25_RS08785, AFK25_RS14090, AFK25_RS11835, AFK25_RS11710